Aminoacyl-tRNA biosynthesis - Dietzia sp. DQ12-45-1b
KEGG pathway did00970
Organism: Dietzia sp. DQ12-45-1b (Prokaryotes > Bacteria > Actinomycetota > Dietzia)
Genes are placed on KEGG's reference pathway by orthology. The organism may not use every step.
Only part of this genome's gene assignments is listed here.
Class: Genetic Information Processing > Translation

## Reactions
  L-Lysine => L-Lysyl-tRNA. ATP + L-Lysine + tRNA(Lys) <=> AMP + Diphosphate + L-Lysyl-tRNA (R03658, EC 6.1.1.6). Catalysed by lysyl-tRNA synthetase, class II: GJR88_00922.
  L-Threonine => L-Threonyl-tRNA(Thr). ATP + L-Threonine + tRNA(Thr) <=> AMP + Diphosphate + L-Threonyl-tRNA(Thr) (R03663, EC 6.1.1.3). Catalysed by threonyl-tRNA synthetase: GJR88_02743.
